Pathway: Microbial metabolism in diverse environments - Solanum lycopersicum (tomato) (part 1 of 2)
KEGG pathway sly01120
Organism: Solanum lycopersicum (tomato) (Eukaryotes > Plants > Eudicots > Nightshade family)
Genes are placed on KEGG's reference pathway by orthology. The organism may not use every step.
Class: Pathway map

[Reductive pentose phosphate cycle (Calvin cycle) (module M00165, complete in this genome)]
(1) CO2 + D-Ribulose 1,5-bisphosphate <=> 3-Phospho-D-glycerate. D-Ribulose 1,5-bisphosphate + CO2 + H2O <=> 2 3-Phospho-D-glycerate (R00024, EC 4.1.1.39). Catalysed by ribulose-bisphosphate carboxylase large chain: rbcL (3950460); ribulose-bisphosphate carboxylase small chain: 101257875, RBCS4 (101268337), RBCS3 (108449891), 138341862, rbcS1 (543973), 543974.
(2) 3-Phospho-D-glycerate <=> 3-Phospho-D-glyceroyl phosphate. ATP + 3-Phospho-D-glycerate <=> ADP + 3-Phospho-D-glyceroyl phosphate (R01512, EC 2.7.2.3). Catalysed by phosphoglycerate kinase: 101253805, 101254111, 101264854.
(3) 3-Phospho-D-glyceroyl phosphate <=> D-Glyceraldehyde 3-phosphate. D-Glyceraldehyde 3-phosphate + Orthophosphate + NAD+ <=> 3-Phospho-D-glyceroyl phosphate + NADH + H+ (R01061, EC 1.2.1.12). Catalysed by glyceraldehyde 3-phosphate dehydrogenase (phosphorylating): GAPDH (100736499), 101249641, 101255800, 101256813, GAPC2 (101258368), 101263770, 101264615. Alternatively: D-Glyceraldehyde 3-phosphate + Orthophosphate + NADP+ <=> 3-Phospho-D-glyceroyl phosphate + NADPH + H+ (R01063, EC 1.2.1.13). Catalysed by glyceraldehyde-3-phosphate dehydrogenase (NADP+) (phosphorylating): 101249445, 101253541, 101264004, 101266713.
(4) D-Glyceraldehyde 3-phosphate <=> Glycerone phosphate (R01015, EC 5.3.1.1). Catalysed by triosephosphate isomerase (TIM): 101246286, 101250846, 101253902, 101260332.
(5) D-Glyceraldehyde 3-phosphate + Glycerone phosphate <=> D-Fructose 1,6-bisphosphate. D-Fructose 1,6-bisphosphate <=> Glycerone phosphate + D-Glyceraldehyde 3-phosphate (R01068, EC 4.1.2.13). Catalysed by fructose-bisphosphate aldolase, class I: FBA6 (101243907), FBA1 (101246870), FBA2 (101249787), FBA3 (101250853), FBA8 (101262466), 101264821, FBA7 (101266063).
(6) D-Fructose 1,6-bisphosphate <=> D-Fructose 6-phosphate. D-Fructose 1,6-bisphosphate + H2O <=> D-Fructose 6-phosphate + Orthophosphate (R00762, EC 3.1.3.11). Catalysed by fructose-1,6-bisphosphatase I: 101253137, 101260852, 101262700, 101264273, 101266629.
(7) D-Fructose 6-phosphate + D-Glyceraldehyde 3-phosphate <=> D-Erythrose 4-phosphate + D-Xylulose 5-phosphate (R01067, EC 2.2.1.1). Catalysed by transketolase: 101245299, 101251315, 101265735.
(8) D-Erythrose 4-phosphate + Glycerone phosphate <=> Sedoheptulose 1,7-bisphosphate. Sedoheptulose 1,7-bisphosphate <=> Glycerone phosphate + D-Erythrose 4-phosphate (R01829, EC 4.1.2.13). Catalysed by fructose-bisphosphate aldolase, class I: FBA6, FBA1, FBA2, FBA3, FBA8, 101264821, FBA7.
(9) From the product of step 7: D-Erythrose 4-phosphate + D-Fructose 6-phosphate <=> Sedoheptulose 7-phosphate + D-Glyceraldehyde 3-phosphate. Sedoheptulose 7-phosphate + D-Glyceraldehyde 3-phosphate <=> D-Erythrose 4-phosphate + D-Fructose 6-phosphate (R08575, EC 2.2.1.2). Catalysed by transaldolase: TAL (543623), 543811.
(10) From the product of step 8: Sedoheptulose 1,7-bisphosphate <=> Sedoheptulose 7-phosphate. Sedoheptulose 1,7-bisphosphate + H2O <=> Sedoheptulose 7-phosphate + Orthophosphate (R01845, EC 3.1.3.37). Catalysed by sedoheptulose-bisphosphatase: SBPase (100316873).
(11) Sedoheptulose 7-phosphate + D-Glyceraldehyde 3-phosphate <=> D-Ribose 5-phosphate + D-Xylulose 5-phosphate (R01641, EC 2.2.1.1). Catalysed by transketolase: 101245299, 101251315, 101265735.
(12) D-Ribose 5-phosphate <=> D-Ribulose 5-phosphate (R01056, EC 5.3.1.6). Catalysed by ribose 5-phosphate isomerase A: 101260137, 101264255, 101266787.
(13) From the product of step 11: D-Xylulose 5-phosphate <=> D-Ribulose 5-phosphate. D-Ribulose 5-phosphate <=> D-Xylulose 5-phosphate (R01529, EC 5.1.3.1). Catalysed by ribulose-phosphate 3-epimerase: 101262009, 101264109.
(14) D-Ribulose 5-phosphate <=> D-Ribulose 1,5-bisphosphate. ATP + D-Ribulose 5-phosphate <=> ADP + D-Ribulose 1,5-bisphosphate (R01523, EC 2.7.1.19). Catalysed by phosphoribulokinase: 101255322.

[Pentose phosphate pathway (Pentose phosphate cycle) (module M00004, complete in this genome)]
(1) beta-D-Glucose 6-phosphate <=> D-Glucono-1,5-lactone 6-phosphate. beta-D-Glucose 6-phosphate + NADP+ <=> D-Glucono-1,5-lactone 6-phosphate + NADPH + H+ (R02736, EC 1.1.1.363, 1.1.1.49). Catalysed by glucose-6-phosphate 1-dehydrogenase: 101249507, 101253589, 101258470, 101258494. Alternatively: beta-D-Glucose 6-phosphate + NAD+ <=> D-Glucono-1,5-lactone 6-phosphate + NADH + H+ (R10907, EC 1.1.1.363). Catalysed by glucose-6-phosphate 1-dehydrogenase: 101249507, 101253589, 101258470, 101258494.
(2) D-Glucono-1,5-lactone 6-phosphate <=> 6-Phospho-D-gluconate. D-Glucono-1,5-lactone 6-phosphate + H2O <=> 6-Phospho-D-gluconate (R02035, EC 3.1.1.31). Catalysed by 6-phosphogluconolactonase: 101244165, 101259276, 101262229, 101263711, 101264118.
(3) 6-Phospho-D-gluconate <=> D-Ribulose 5-phosphate. 6-Phospho-D-gluconate + NADP+ <=> D-Ribulose 5-phosphate + CO2 + NADPH + H+ (R01528, EC 1.1.1.44). Catalysed by 6-phosphogluconate dehydrogenase: 101247915, 101256373, 101263001. Alternatively: 6-Phospho-D-gluconate + NAD+ <=> D-Ribulose 5-phosphate + CO2 + NADH + H+ (R10221, EC 1.1.1.343). Catalysed by 6-phosphogluconate dehydrogenase: 101247915, 101256373, 101263001.
(4) D-Ribulose 5-phosphate <=> D-Xylulose 5-phosphate. Reaction R01529 (101262009, 101264109), as in step 13 of module M00165.
(5) From the product of step 3: D-Ribulose 5-phosphate <=> D-Ribose 5-phosphate. Reaction R01056 (101260137, 101264255, 101266787), as in step 12 of module M00165.
(6) D-Ribose 5-phosphate + D-Xylulose 5-phosphate <=> Sedoheptulose 7-phosphate + D-Glyceraldehyde 3-phosphate. Reaction R01641 (101245299, 101251315, 101265735), as in step 11 of module M00165.
(7) Sedoheptulose 7-phosphate + D-Glyceraldehyde 3-phosphate <=> D-Erythrose 4-phosphate + D-Fructose 6-phosphate. Reaction R08575 (TAL, 543811), as in step 9 of module M00165.
(8) D-Erythrose 4-phosphate + D-Xylulose 5-phosphate <=> D-Fructose 6-phosphate + D-Glyceraldehyde 3-phosphate. Reaction R01067 (101245299, 101251315, 101265735), as in step 7 of module M00165.
(9) D-Fructose 6-phosphate <=> alpha-D-Glucose 6-phosphate. alpha-D-Glucose 6-phosphate <=> D-Fructose 6-phosphate (R13199, EC 5.3.1.9). Catalysed by glucose-6-phosphate isomerase: GPI (101262594), GPI1 (543945).
(10) alpha-D-Glucose 6-phosphate <=> beta-D-Glucose 6-phosphate (R02739, EC 5.1.3.15, 5.3.1.9). Catalysed by glucose-6-phosphate 1-epimerase: 101248431, 101249960, 101255458, 101263563, 101265043, 101265664; glucose-6-phosphate isomerase: GPI, GPI1.

[C4-dicarboxylic acid cycle, NAD - malic enzyme type (module M00171, complete in this genome)]
(1) Phosphoenolpyruvate <=> Oxaloacetate. Orthophosphate + Oxaloacetate <=> H2O + Phosphoenolpyruvate + CO2 (R00345, EC 4.1.1.31). Catalysed by phosphoenolpyruvate carboxylase: PEPC1 (101245149), PEPC2 (101248407), ppc1 (101260311), PEPC4 (101261166), ppc2 (101267723).
(2) Oxaloacetate <=> L-Aspartate. L-Aspartate + 2-Oxoglutarate <=> Oxaloacetate + L-Glutamate (R00355, EC 2.6.1.1). Catalysed by aspartate aminotransferase, cytoplasmic: 101244012, 101260072; aspartate aminotransferase, mitochondrial: 101244094, 101264873.
(3) L-Aspartate <=> Oxaloacetate. Reaction R00355 (101244012, 101260072, 101244094, 101264873), as in step 2 of module M00171.
(4) Oxaloacetate <=> (S)-Malate. (S)-Malate + NAD+ <=> Oxaloacetate + NADH + H+ (R00342, EC 1.1.1.37). Catalysed by malate dehydrogenase: 101253131, cMDH (778330); malate dehydrogenase: 101248141, 101249428, mMDH2 (101258530), 101258932, mMDH1 (778285), gMDH (778286).
(5) (S)-Malate <=> Pyruvate. (S)-Malate + NAD+ <=> Pyruvate + CO2 + NADH + H+ (R00214, EC 1.1.1.39). Catalysed by malate dehydrogenase (decarboxylating): 101246159, 101246962.
(6) Pyruvate <=> L-Alanine. L-Alanine + 2-Oxoglutarate <=> Pyruvate + L-Glutamate (R00258, EC 2.6.1.2). Catalysed by alanine transaminase: 101246035, 101246328, 101260239; glutamate--glyoxylate aminotransferase: 101251709, 101265236.
(7) L-Alanine <=> Pyruvate. Reaction R00258 (101246035, 101246328, 101260239, 101251709, 101265236), as in step 6 of module M00171.
(8) Pyruvate <=> Phosphoenolpyruvate. ATP + Pyruvate + Orthophosphate <=> AMP + Phosphoenolpyruvate + Diphosphate (R00206, EC 2.7.9.1). Catalysed by pyruvate, orthophosphate dikinase: 101267346.

[C4-dicarboxylic acid cycle, NADP - malic enzyme type (module M00172, complete in this genome)]
(1) Phosphoenolpyruvate <=> Oxaloacetate. Reaction R00345 (PEPC1, PEPC2, ppc1, PEPC4, ppc2), as in step 1 of module M00171.
(2) Oxaloacetate <=> (S)-Malate. (S)-Malate + NADP+ <=> Oxaloacetate + NADPH + H+ (R00343, EC 1.1.1.82). Catalysed by malate dehydrogenase (NADP+): mdh (543805), chMDH (778287).
(3) (S)-Malate <=> Pyruvate + CO2. (S)-Malate + NADP+ <=> Pyruvate + CO2 + NADPH + H+ (R00216, EC 1.1.1.40). Catalysed by malate dehydrogenase (oxaloacetate-decarboxylating)(NADP+): 101249193, 101255777, 101258131, ME2 (543522), ME1 (544164).
(4) Pyruvate <=> Phosphoenolpyruvate. Reaction R00206 (101267346), as in step 8 of module M00171.

[Assimilatory nitrate reduction, nitrate => ammonia (module M00531, complete in this genome)]
(1) Nitrate <=> Nitrite. Nitrite + NAD+ + H2O <=> Nitrate + NADH + H+ (R00794, EC 1.7.1.1, 1.7.1.2). Catalysed by nitrate reductase (NAD(P)H): NR (100736473). Alternatively: Nitrite + NADP+ + H2O <=> Nitrate + NADPH + H+ (R00796, EC 1.7.1.2, 1.7.1.3). Catalysed by nitrate reductase (NAD(P)H): NR.
(2) Nitrite <=> Ammonia. Ammonia + 2 H2O + 6 Oxidized ferredoxin <=> Nitrite + 6 Reduced ferredoxin + 6 H+ (R00790, EC 1.7.7.1). Catalysed by ferredoxin-nitrite reductase: nii1 (778325), 778326.

[Further reactions]
* Acetyl-CoA <=> Malonyl-CoA. ATP + Acetyl-CoA + HCO3- <=> ADP + Orthophosphate + Malonyl-CoA (R00742, EC 6.4.1.2). Catalysed by acetyl-CoA carboxylase, biotin carboxylase subunit: 101267921; acetyl-CoA carboxylase carboxyl transferase subunit alpha: 101248139, 101256513; acetyl-CoA carboxylase carboxyl transferase subunit beta: accD (3950389); acetyl-CoA carboxylase biotin carboxyl carrier protein: 101259549, BCCP1 (543869); acetyl-CoA carboxylase / biotin carboxylase 1: 101250973.
* 3-Hydroxypropionyl-CoA <=> Propenoyl-CoA. 3-Hydroxypropionyl-CoA <=> Propenoyl-CoA + H2O (R03045, EC 4.2.1.17). Catalysed by enoyl-CoA hydratase: 101263745.
* Succinate <=> Fumarate. Quinone + Succinate <=> Hydroquinone + Fumarate (R02164, EC 1.3.5.1). Catalysed by succinate dehydrogenase (ubiquinone) flavoprotein subunit: 101256641; succinate dehydrogenase (ubiquinone) iron-sulfur subunit: 100736507, 101252979, 101253277; succinate dehydrogenase (ubiquinone) cytochrome b560 subunit: sdh3 (34678300); succinate dehydrogenase (ubiquinone) subunit 4: sdh4 (34678270).
* Fumarate <=> (S)-Malate. (S)-Malate <=> Fumarate + H2O (R01082, EC 4.2.1.2). Catalysed by fumarate hydratase, class II: 101243791, 101265278.
* Succinate semialdehyde <=> 4-Hydroxybutanoic acid. 4-Hydroxybutanoic acid + NADP+ <=> Succinate semialdehyde + H+ + NADPH (R09281, EC 1.1.1.-). Catalysed by glyoxylate/succinic semialdehyde reductase: SSR1 (100147724), SSR2 (100147725).
* Crotonoyl-CoA <=> (S)-3-Hydroxybutanoyl-CoA. (S)-3-Hydroxybutanoyl-CoA <=> Crotonoyl-CoA + H2O (R03026, EC 4.2.1.17). Catalysed by enoyl-CoA hydratase: 101263745.
* Acetoacetyl-CoA <=> Acetyl-CoA. 2 Acetyl-CoA <=> CoA + Acetoacetyl-CoA (R00238, EC 2.3.1.9). Catalysed by acetyl-CoA C-acetyltransferase: ACAT2 (101256172), ACAT1 (101260435), ACAT3 (101262830).
* 2-Oxoglutarate <=> Isocitrate. Isocitrate + NADP+ <=> 2-Oxoglutarate + CO2 + NADPH + H+ (R00267, EC 1.1.1.42). Catalysed by isocitrate dehydrogenase: 101248445, 101255848, 101268602.
* Isocitrate <=> cis-Aconitate. Isocitrate <=> cis-Aconitate + H2O (R01900, EC 4.2.1.3). Catalysed by aconitate hydratase: 101248455, 101254008.
* cis-Aconitate <=> Citrate. Citrate <=> cis-Aconitate + H2O (R01325, EC 4.2.1.3). Catalysed by aconitate hydratase: 101248455, 101254008.
* Citrate <=> Acetyl-CoA. ATP + Citrate + CoA <=> ADP + Orthophosphate + Acetyl-CoA + Oxaloacetate (R00352, EC 2.3.3.8). Catalysed by ATP citrate (pro-S)-lyase: 101246135, 101258745, 101261460, 101263147, 101267503.
* Oxaloacetate + Acetyl-CoA <=> Citrate. Citrate + CoA <=> Acetyl-CoA + H2O + Oxaloacetate (R00351, EC 2.3.3.1). Catalysed by citrate synthase: 101249011, 101258079, 101260902.
* Isocitrate <=> Oxalosuccinate. Isocitrate + NADP+ <=> Oxalosuccinate + NADPH + H+ (R01899, EC 1.1.1.42). Catalysed by isocitrate dehydrogenase: 101248445, 101255848, 101268602.
* Oxalosuccinate <=> 2-Oxoglutarate. Oxalosuccinate <=> 2-Oxoglutarate + CO2 (R00268, EC 1.1.1.42). Catalysed by isocitrate dehydrogenase: 101248445, 101255848, 101268602.
* 2-Oxoglutarate <=> L-Glutamate. L-Glutamate + NADP+ + H2O <=> 2-Oxoglutarate + Ammonia + NADPH + H+ (R00248, EC 1.4.1.3, 1.4.1.4). Catalysed by glutamate dehydrogenase (NAD(P)+): 101244081, 101246116, 101252088, gdh1 (544015); glutamate dehydrogenase (NADP+): 101257803.
* Glycine <=> L-Serine. 5,10-Methylenetetrahydrofolate + Glycine + H2O <=> Tetrahydrofolate + L-Serine (R00945, EC 2.1.2.1). Catalysed by glycine hydroxymethyltransferase: 101250548, 101254439, 101256090, 101259725, 101263138, 101264818, 101267301.
* L-Serine <=> Hydroxypyruvate. L-Serine + Glyoxylate <=> Hydroxypyruvate + Glycine (R00588, EC 2.6.1.45). Catalysed by alanine-glyoxylate transaminase / serine-glyoxylate transaminase / serine-pyruvate transaminase: 101055519.
* Hydroxypyruvate <=> D-Glycerate. D-Glycerate + NAD+ <=> Hydroxypyruvate + NADH + H+ (R01388, EC 1.1.1.29, 1.1.1.81). Catalysed by glycerate dehydrogenase: 100191110; glyoxylate/hydroxypyruvate reductase: 101243827, 101251910.
* 2-Phospho-D-glycerate <=> Phosphoenolpyruvate. 2-Phospho-D-glycerate <=> Phosphoenolpyruvate + H2O (R00658, EC 4.2.1.11). Catalysed by enolase 1/2/3: 101247482, 101262427, 101267392, PGH1 (544068).
* 5-Carboxy-2-pentenoyl-CoA <=> (3S)-3-Hydroxyadipyl-CoA. 5-Carboxy-2-pentenoyl-CoA + H2O <=> (3S)-3-Hydroxyadipyl-CoA (R06942, EC 4.2.1.17). Catalysed by enoyl-CoA hydratase: 101263745.
* (3S)-3-Hydroxyadipyl-CoA <=> 3-Oxoadipyl-CoA. (3S)-3-Hydroxyadipyl-CoA + NAD+ <=> 3-Oxoadipyl-CoA + NADH + H+ (R06941, EC 1.1.1.157). Catalysed by 3-hydroxybutyryl-CoA dehydrogenase: 101257879.
* Acetate <=> Acetyl-CoA. ATP + Acetate + CoA <=> AMP + Diphosphate + Acetyl-CoA (R00235, EC 6.2.1.1). Catalysed by acetyl-CoA synthetase: 101256234, 101264442; acetate/butyrate---CoA ligase: 101259973, 101265715.
* Formate + Tetrahydrofolate <=> 10-Formyltetrahydrofolate. Tetrahydrofolate + Formate + ATP <=> ADP + Orthophosphate + 10-Formyltetrahydrofolate (R00943, EC 6.3.4.3). Catalysed by formate--tetrahydrofolate ligase: 101265950.
* 5,10-Methylenetetrahydrofolate <=> 5-Methyltetrahydrofolate. 5-Methyltetrahydrofolate + NAD+ <=> 5,10-Methylenetetrahydrofolate + NADH + H+ (R07168, EC 1.5.1.54). Catalysed by methylenetetrahydrofolate reductase (NADH): 101255258, 101261413.
* (2R)-3-Sulfolactate <=> 3-Sulfopyruvate. (2R)-3-Sulfolactate + NAD+ <=> 3-Sulfopyruvate + NADH + H+ (R07136, EC 1.1.1.37). Catalysed by malate dehydrogenase: 101253131, cMDH; malate dehydrogenase: 101248141, 101249428, mMDH2, 101258932, mMDH1, gMDH.
* L-Aspartate <=> 4-Phospho-L-aspartate. ATP + L-Aspartate <=> ADP + 4-Phospho-L-aspartate (R00480, EC 2.7.2.4). Catalysed by aspartate kinase: 101258399; bifunctional aspartokinase / homoserine dehydrogenase 1: 101258465, 101264587.
* 4-Phospho-L-aspartate <=> L-Aspartate 4-semialdehyde. L-Aspartate 4-semialdehyde + Orthophosphate + NADP+ <=> 4-Phospho-L-aspartate + NADPH + H+ (R02291, EC 1.2.1.11). Catalysed by aspartate-semialdehyde dehydrogenase: 101258686.
* 3-Oxopropanoate <=> Acetyl-CoA. 3-Oxopropanoate + CoA + NAD+ <=> Acetyl-CoA + CO2 + NADH + H+ (R00705, EC 1.2.1.18, 1.2.1.27). Catalysed by malonate-semialdehyde dehydrogenase (acetylating) / methylmalonate-semialdehyde dehydrogenase: ALDH6B2 (101268723).
* 3-Oxopropanoate <=> Acetyl-CoA. 3-Oxopropanoate + CoA + NADP+ <=> Acetyl-CoA + CO2 + NADPH + H+ (R00706, EC 1.2.1.18). Catalysed by malonate-semialdehyde dehydrogenase (acetylating) / methylmalonate-semialdehyde dehydrogenase: ALDH6B2.
* D-Fructose 6-phosphate <=> D-Fructose 1,6-bisphosphate. ATP + D-Fructose 6-phosphate <=> ADP + D-Fructose 1,6-bisphosphate (R00756, EC 2.7.1.11). Catalysed by 6-phosphofructokinase 1: 101245480, 101245938, 101253771, 101259840, 101266704, 101268121, 101268243, 101268752.
* Oxaloacetate <=> Phosphoenolpyruvate. ATP + Oxaloacetate <=> ADP + Phosphoenolpyruvate + CO2 (R00341, EC 4.1.1.49). Catalysed by phosphoenolpyruvate carboxykinase (ATP): 101252671, 543812.
* Sulfate <=> Adenylyl sulfate. ATP + Sulfate <=> Diphosphate + Adenylyl sulfate (R00529, EC 2.7.7.4). Catalysed by 3'-phosphoadenosine 5'-phosphosulfate synthase: 101256255, 101256557, 101259979.
* Adenylyl sulfate <=> 3'-Phosphoadenylyl sulfate. ATP + Adenylyl sulfate <=> ADP + 3'-Phosphoadenylyl sulfate (R00509, EC 2.7.1.25). Catalysed by adenylylsulfate kinase: 101247286, 101262973, 101267663; 3'-phosphoadenosine 5'-phosphosulfate synthase: 101256255, 101256557, 101259979.
* Sulfite <=> Hydrogen sulfide. Hydrogen sulfide + 6 Oxidized ferredoxin + 3 H2O <=> Sulfite + 6 Reduced ferredoxin + 6 H+ (R00859, EC 1.8.7.1). Catalysed by sulfite reductase (ferredoxin): 101055609.
* Acetaldehyde <=> Acetate. Acetaldehyde + NAD+ + H2O <=> Acetate + NADH + H+ (R00710, EC 1.2.1.3). Catalysed by aldehyde dehydrogenase (NAD+): 101247085, ALDH2B7a (101250104), 101250474, ADH2B7d (101254485), 101257095, ALD3H1 (101262822), ADH3F1a (101267634), 104645747, 112940646; aldehyde dehydrogenase family 7 member A1: 101252968.
* Glycolate <=> Glyoxylate. Glycolate + NADP+ <=> Glyoxylate + NADPH + H+ (R00465, EC 1.1.1.79). Catalysed by glyoxylate/hydroxypyruvate reductase: 101243827, 101251910; glyoxylate/succinic semialdehyde reductase: SSR1, SSR2.
* Glycolate <=> Glyoxylate. Glycolate + Oxygen <=> Glyoxylate + Hydrogen peroxide (R00475, EC 1.1.3.15). Catalysed by (S)-2-hydroxy-acid oxidase: GLO2 (100134875), 101246162, 101255570, 101255867, 101256164, 544106.
* Glycolate <=> Glyoxylate. Glycolate + NAD+ <=> Glyoxylate + NADH + H+ (R00717, EC 1.1.1.29). Catalysed by glycerate dehydrogenase: 100191110.
* 3-Hydroxypropanoate <=> 3-Oxopropanoate. 3-Hydroxypropanoate + NAD+ <=> 3-Oxopropanoate + NADH + H+ (R01608, EC 1.1.1.59). Catalysed by 3-hydroxyisobutyrate/3-hydroxypropionate dehydrogenase: 101265687.
* Succinate <=> Succinyl-CoA. ITP + Succinate + CoA <=> IDP + Orthophosphate + Succinyl-CoA (R00727, EC 6.2.1.4). Catalysed by succinyl-CoA synthetase alpha subunit: SCOA (543860), 543943; succinyl-CoA synthetase beta subunit: 543863.
* Fumarate + Acetoacetate <=> 4-Fumarylacetoacetate. Acetoacetate + Fumarate <=> 4-Fumarylacetoacetate + H2O (R01364, EC 3.7.1.2). Catalysed by fumarylacetoacetase: 101254443, 101261704.
* (S)-Malate <=> Glyoxylate. (S)-Malate + CoA <=> Acetyl-CoA + H2O + Glyoxylate (R00472, EC 2.3.3.9). Catalysed by malate synthase: 101263993, 101267103, 101267395.
* Pyruvate <=> Phosphoenolpyruvate. ATP + Pyruvate <=> ADP + Phosphoenolpyruvate (R00200, EC 2.7.1.40). Catalysed by pyruvate kinase: 101248036, 101250010, 101256147, 101257775, 101259587, 101261160, 101262183, 101263236, 101265599, 101265671.
* Pyruvate <=> Acetyl-CoA. Pyruvate + CoA + NAD+ <=> Acetyl-CoA + CO2 + NADH + H+ (R00209, EC 1.2.1.104). Catalysed by pyruvate dehydrogenase E1 component subunit alpha: 101256355, 101256654, 101258551, 543639; pyruvate dehydrogenase E1 component subunit beta: 101248181, 101252977, 101254693, 101266731, 101268205; dihydrolipoyl dehydrogenase: 101245293, 101245444, 101246429, 544237; pyruvate dehydrogenase E2 component (dihydrolipoyllysine-residue acetyltransferase): 101244498, 101257033, 101257857, 101264480.
* (S)-3-Hydroxybutanoyl-CoA <=> Acetoacetyl-CoA. (S)-3-Hydroxybutanoyl-CoA + NADP+ <=> Acetoacetyl-CoA + NADPH + H+ (R01976, EC 1.1.1.157). Catalysed by 3-hydroxybutyryl-CoA dehydrogenase: 101257879.
* L-Glutamate <=> L-Glutamine. 2 L-Glutamate + 2 Oxidized ferredoxin <=> L-Glutamine + 2-Oxoglutarate + 2 Reduced ferredoxin + 2 H+ (R00021, EC 1.4.7.1). Catalysed by glutamate synthase (ferredoxin): 101246028.
* L-Glutamate <=> L-Glutamine. 2 L-Glutamate + NAD+ <=> L-Glutamine + 2-Oxoglutarate + NADH + H+ (R00093, EC 1.4.1.14). Catalysed by glutamate synthase (NADH): 101254281.
* L-Glutamate <=> 2-Oxoglutarate. L-Glutamate + NAD+ + H2O <=> 2-Oxoglutarate + Ammonia + NADH + H+ (R00243, EC 1.4.1.3). Catalysed by glutamate dehydrogenase (NAD(P)+): 101244081, 101246116, 101252088, gdh1.
* 2-Oxoglutarate <=> Succinyl-CoA. 2-Oxoglutarate + CoA + NAD+ <=> Succinyl-CoA + CO2 + NADH + H+ (R08549, EC 1.2.1.105). Catalysed by 2-oxoglutarate dehydrogenase E1 component: 101259749, 101264112; dihydrolipoyl dehydrogenase: 101245293, 101245444, 101246429, 544237; 2-oxoglutarate dehydrogenase E2 component (dihydrolipoamide succinyltransferase): alpha-kGDH (101258624), 101268590.
* L-Glutamate <=> 4-Aminobutanoate. L-Glutamate <=> 4-Aminobutanoate + CO2 (R00261, EC 4.1.1.15). Catalysed by glutamate decarboxylase: GAD2 (100147722), GAD3 (100147723), 101251185, 101259235, 544313.
* 4-Aminobutanoate <=> Succinate semialdehyde. 4-Aminobutanoate + Pyruvate <=> Succinate semialdehyde + L-Alanine (R10178, EC 2.6.1.96). Catalysed by 4-aminobutyrate---pyruvate transaminase: GABA-TP1 (543873), GABA-TP2 (543874), GABA-TP3 (544258).
